One subsystem of NP_bin_50_pep (JianfengLiu1/Biohydrogen_GEMs_iMeta), a genome-scale metabolic model of an organism or community that the file does not name: 17 reactions and 13 genes.
The model file names no subsystems; reactions are grouped by the subsystem or pathway that their identifiers have in BiGG, VMH, KEGG or MetaCyc, so a group may be only a fragment of its pathway.

1. 3-deoxy-D-arabino-heptulosonate 7-phosphate synthetase, EC 2.5.1.54
   D-Erythrose 4-phosphate + H2O + Phosphoenolpyruvate -> 2-Dehydro-3-deoxy-D-arabino-heptonate 7-phosphate + Phosphate  (cytosol)
   Genes: NP_bin_50_GM000128

2. 3-dehydroquinate synthase, EC 4.2.3.4
   2-Dehydro-3-deoxy-D-arabino-heptonate 7-phosphate -> 3-Dehydroquinate + Phosphate  (cytosol)

3. 3-dehydroquinate dehydratase, irreversible, EC 4.2.1.10
   3-Dehydroquinate -> 3-Dehydroshikimate + H2O  (cytosol)
   Genes: NP_bin_50_GM000758 or NP_bin_50_GM001142

4. Shikimate dehydrogenase, EC 1.1.1.25, 1.1.1.282
   3-Dehydroshikimate + H+ + Nicotinamide adenine dinucleotide phosphate - reduced <-> Nicotinamide adenine dinucleotide phosphate + Shikimate  (cytosol)
   Genes: NP_bin_50_GM001010

5. Shikimate kinase, EC 2.7.1.71
   ATP + Shikimate -> ADP + H+ + Shikimate 5-phosphate  (cytosol)

6. 3-phosphoshikimate 1-carboxyvinyltransferase, EC 2.5.1.19
   Phosphoenolpyruvate + Shikimate 5-phosphate <-> 5-O-(1-Carboxyvinyl)-3-phosphoshikimate + Phosphate  (cytosol)
   Genes: NP_bin_50_GM001011

7. Chorismate synthase, EC 4.2.3.5
   5-O-(1-Carboxyvinyl)-3-phosphoshikimate -> Chorismate + Phosphate  (cytosol)
   Genes: NP_bin_50_GM000089

8. Anthranilate synthase, EC 4.1.3.27
   Chorismate + L-Glutamine -> Anthranilate + L-Glutamate + H+ + Pyruvate  (cytosol)
   Genes: NP_bin_50_GM000311 or NP_bin_50_GM000312 or (NP_bin_50_GM000311 and NP_bin_50_GM000312)

9. Anthranilate phosphoribosyltransferase, EC 2.4.2.18
   Anthranilate + 5-Phospho-alpha-D-ribose 1-diphosphate -> Diphosphate + N-(5-Phospho-D-ribosyl)anthranilate  (cytosol)
   Genes: NP_bin_50_GM000312

10. Phosphoribosylanthranilate isomerase (irreversible), EC 5.3.1.24
   N-(5-Phospho-D-ribosyl)anthranilate -> 1-(2-Carboxyphenylamino)-1-deoxy-D-ribulose 5-phosphate  (cytosol)
   Genes: NP_bin_50_GM000203

11. Indole-3-glycerol-phosphate synthase, EC 4.1.1.48
   1-(2-Carboxyphenylamino)-1-deoxy-D-ribulose 5-phosphate + H+ -> C'-(3-Indolyl)-glycerol 3-phosphate + CO2 + H2O  (cytosol)
   Genes: NP_bin_50_GM000202

12. Tryptophan synthase (indoleglycerol phosphate), EC 4.2.1.20
   C'-(3-Indolyl)-glycerol 3-phosphate + L-Serine -> Glyceraldehyde 3-phosphate + H2O + L-Tryptophan  (cytosol)

13. Phenylalanine transaminase, EC 2.6.1.1, 2.6.1.5, 2.6.1.57, 2.6.1.9
   2-Oxoglutarate + L-Phenylalanine <-> L-Glutamate + Phenylpyruvate  (cytosol)
   Genes: NP_bin_50_GM001177

14. Tyrosine transaminase, EC 2.6.1.1, 2.6.1.5, 2.6.1.57, 2.6.1.9
   2-Oxoglutarate + L-Tyrosine <-> 3-(4-Hydroxyphenyl)pyruvate + L-Glutamate  (cytosol)
   Genes: NP_bin_50_GM001177

15. Chorismate mutase, EC 5.4.99.5
   Chorismate -> Prephenate  (cytosol)
   Genes: NP_bin_50_GM000128 or NP_bin_50_GM000728

16. Prephenate dehydrogenase, EC 1.3.1.12
   Nicotinamide adenine dinucleotide + Prephenate -> 3-(4-Hydroxyphenyl)pyruvate + CO2 + Nicotinamide adenine dinucleotide - reduced  (cytosol)
   Genes: NP_bin_50_GM001011 or NP_bin_50_GM001034

17. Prephenate dehydratase, EC 4.2.1.51, 4.2.1.91
   H+ + Prephenate -> CO2 + H2O + Phenylpyruvate  (cytosol)

Genes: NP_bin_50_GM000312, NP_bin_50_GM000311, NP_bin_50_GM000128, NP_bin_50_GM000728, NP_bin_50_GM000089, NP_bin_50_GM000758, NP_bin_50_GM001142, NP_bin_50_GM000202, NP_bin_50_GM001177, NP_bin_50_GM001011, NP_bin_50_GM001034, NP_bin_50_GM000203, NP_bin_50_GM001010

Subsystem: Tyrosine, Tryptophan, and Phenylalanine Metabolism